One subsystem of 180164.11 (emmamglass/ProbioticsAndWomensHealth), a genome-scale metabolic model of Blautia schinkii: 6 reactions and 10 genes.
The model file names no subsystems; reactions are grouped by the subsystem or pathway that their identifiers have in BiGG, VMH, KEGG or MetaCyc, so a group may be only a fragment of its pathway.
The model names genes by KEGG entries, such as rum:CK1_24120. These are probably homologs, not this organism's own genes.

reaction | equation | compartment | EC | gene rule | PMID
2-Hydroxybutyrate:NAD+ oxidoreductase | 2-Hydroxybutyrate + NAD <-> NADH + H+ + 2-Oxobutyrate | cytosol | 1.1.1.27 | rum:CK1_24120 | -
2-Oxobutanoate formate lyase | CoA + 2-Oxobutyrate <-> Formate + Propionyl-CoA | cytosol | 2.3.1.-, 2.3.1.54 | blab:EYS05_04855 or rum:CK1_20720 | -
PTAALT-RXN | Phosphate + Propionyl-CoA <-> CoA + Propionyl phosphate | cytosol | 2.3.1.-, 2.3.1.222, 2.3.1.8 | rum:CK1_12040 or rtg:NCTC13098_06494 or blab:EYS05_10235 | -
ATP:propanoate phosphotransferase | Propionate + ATP <-> Propionyl phosphate + ADP | cytosol | 2.7.2.1, 2.7.2.15 | blab:EYS05_16495 | -
Glycerone-Phosphate Phosphate-Lyase (Methylglyoxal-Forming) | Glycerone-phosphate -> Phosphate + 2-Oxopropanal | cytosol | 4.2.3.3 | blab:EYS05_15220 | -
Propane-1,3-diol:NAD+ 1-oxidoreductase | NADH + H+ + Propanal <-> Optal + NAD | cytosol | 1.1.1.1, 1.1.1.202 | rum:CK1_20570 or bce:BC2176 | -

Subsystem: Propanoate metabolism